One subsystem of EMBL GEMs Methylobacterium populi BJ001, a genome-scale metabolic model of Methylobacterium populi BJ001: 4 reactions and 3 genes.
The model file names no subsystems; reactions are grouped by the subsystem or pathway that their identifiers have in BiGG, VMH, KEGG or MetaCyc, so a group may be only a fragment of its pathway.

1. Quinon:iron(III) oxidoreductase
   2 Fe3+ [extracellular space] + Ubiquinol [cytosol] -> 2 Fe2+ [extracellular space] + 2 H+ [extracellular space] + Ubiquinone [cytosol]

2. NADH dehydrogenase
   3 H+ [cytosol] + Nicotinamide adenine dinucleotide - reduced [cytosol] + Ubiquinone [cytosol] -> Nicotinamide adenine dinucleotide [cytosol] + 2 H+ [extracellular space] + Ubiquinol [cytosol]
   Genes: MPOP_RS01450

3. Cytochrome b Cytochrome c electron transfer
   Ferrocytochrome c C42H53FeN8O6S2 + Ferricytochrome c <-> Ferricytochrome b + Ferrocytochrome C  (cytosol)
   Genes: MPOP_RS04510

4. Cytochrome b Menaquinone oxidoreductase
   Menaquinol 8 [cytosol] + 2 Ferricytochrome b [cytosol] -> Menaquinone 8 [cytosol] + 2 H+ [periplasm] + 2 Ferrocytochrome c C42H53FeN8O6S2 [cytosol]
   Genes: MPOP_RS21260

Subsystem: Energy Metabolism